Biotin metabolism in an organism or community that the file does not name
Subsystem of The Consensus Genome-Scale Metabolic Model of Yeast (rpazuki/Organisms-Of-Interest), a genome-scale metabolic model of an organism or community that the file does not name. It holds 9 reactions and 6 genes.

reaction | equation | compartment | EC | gene rule | PMID
r_0109: acetyl-CoA carboxylase, reaction | acetyl-CoA + ATP + bicarbonate -> ADP + H+ + malonyl-CoA + phosphate | cytoplasm | 6.3.4.14 | YDL141W and YNR016C | -
r_0229: biotin synthase | dethiobiotin + polysulphur <-> biotin + 2 H+ | cytoplasm | 2.8.1.6 | YGR286C | -
r_0230: biotin-[acetyl-CoA-carboxylase] ligase | ATP + biotin + H+ -> biotinyl-5'-AMP + diphosphate | cytoplasm | 6.3.4.-, 6.3.4.10, 6.3.4.11, 6.3.4.15, 6.3.4.9 | YDL141W | 9688262
r_2142: B-ketoacyl-ACP synthase (acetoacetyl-ACP) | acetyl-ACP + carboxyacetyl-ACP + H+ -> CO2 + ACP1 + acetoacetyl-ACP | mitochondrion | 2.3.1.41 | YER061C and YKL192C | 8412701
r_2145: 3-oxoacyl-ACP reductase (3-hydroxybutanoyl-ACP) | H+ + NADPH + acetoacetyl-ACP -> NADP(+) + 3-hydroxybutanoyl-ACP | mitochondrion | 1.1.1.100 | YKL055C | 9388293
r_2143: B-ketoacyl-ACP synthase (3-oxo-hexanoyl-ACP) | carboxyacetyl-ACP + H+ + butanoyl-ACP -> CO2 + ACP1 + 3-oxo-hexanoyl-ACP | mitochondrion | 2.3.1.41 | YER061C and YKL192C | 8412701
r_2146: 3-oxoacyl-ACP reductase (3-hydroxyhexanoyl-ACP) | H+ + NADPH + 3-oxo-hexanoyl-ACP -> NADP(+) + 3-hydroxyhexanoyl-ACP | mitochondrion | 1.1.1.100 | YKL055C | 9388293
r_2144: B-ketoacyl-ACP synthase (3-oxo-octanoyl-ACP) | carboxyacetyl-ACP + H+ + hexanoyl-ACP -> CO2 + ACP1 + 3-oxo-octanoyl-ACP | mitochondrion | 2.3.1.41 | YER061C and YKL192C | 8412701
r_2147: 3-oxoacyl-ACP reductase (3-hydroxyoctanoyl-ACP) | H+ + NADPH + 3-oxo-octanoyl-ACP -> NADP(+) + 3-hydroxyoctanoyl-ACP | mitochondrion | 1.1.1.100 | YKL055C | 9388293

Genes: YDL141W, YNR016C, YGR286C, YER061C, YKL192C, YKL055C